1496.3070.PATRIC.KEGGprot.bhi (csbl/cdifficile_diet_interactions): Valine, leucine and isoleucine degradation
Organism: an organism or community that the file does not name
6 reactions and 3 genes.
The model file names no subsystems; reactions are grouped by the subsystem or pathway that their identifiers have in BiGG, VMH, KEGG or MetaCyc, so a group may be only a fragment of its pathway.
Identifiers like psyt:DSAG12_01122 are KEGG genes, often of other species, which seem to stand in for this genome's matching genes.

1. Isovaleryl-Coa Dehydrogenase (rxn27956_c), EC 1.3.8.4, 1.3.99.10, 1.3.99.3
   Isovaleryl-CoA + FAD <-> Dimethylacryloyl-CoA + FADH2  (cytosol)
   Genes: psyt:DSAG12_01122

2. (S)-Methylmalonate semialdehyde:NAD+ oxidoreductase (rxn32720_c), EC 1.2.1.3
   3-Oxo-2-methylpropanoate + H2O + NAD <-> Methylmalonate + NADH + 2 H+  (cytosol)
   Genes: cdf:CD630_22060

3. 3-methyl-2-oxobutanoate dehydrogenase, 4-Methyl-2-oxopentanoate transforming (rxn35554_c), EC 1.2.4.4
   4MOP + TPP + H+ <-> 3-Methyl-1-hydroxybutyl-TPP + CO2  (cytosol)
   Genes: vbs:EGM51_15505

4. 3-methyl-2-oxobutanoate dehydrogenase, 3-Methyl-2-oxopentanoate transforming (rxn35553_c), EC 1.2.4.4
   TPP + H+ + 3MOP <-> 2-Methyl-1-hydroxybutyl-TPP + CO2  (cytosol)
   Genes: vbs:EGM51_15505

5. 3-methyl-2-oxobutanoate dehydrogenase, 2-Methyl-1-hydroxypropyl-ThPP transforming (rxn35551_c), EC 1.2.4.4
   2-Methyl-1-hydroxypropyl-TPP + Lipoamide <-> TPP + S-(2-Methylpropionyl)-dihydrolipoamide  (cytosol)
   Genes: vbs:EGM51_15505

6. 3-methyl-2-oxobutanoate dehydrogenase (rxn35549_c), EC 1.2.4.4
   TPP + H+ + 3-Methyl-2-oxobutanoate <-> CO2 + 2-Methyl-1-hydroxypropyl-TPP  (cytosol)
   Genes: vbs:EGM51_15505